Path2Models BMID000000142695: Glycerophospholipid metabolism
Organism: Ruminococcus champanellensis (strain DSM 18848 / JCM 17042 / 18P13)
11 reactions and 10 genes.
The model assigns no subsystems; reactions are grouped by the KEGG pathway of their KEGG reaction, so a group may be only a fragment of its pathway. Arrows are two-way because the pipeline did not curate directions.

- H(+) + CMP + 3-sn-phosphatidyl-L-serine <-> a CDP-diacylglycerol + L-serine in the intracellular. CDP-diacylglycerol:L-serine 3-phosphatidyltransferase (EC 2.7.8.8), encoded by RUM_RS01060 [RUM_02260].
- H(+) + diphosphate(3-) + a CDP-diacylglycerol <-> H(+) + a 1,2-diacylglycerol-3-phosphate + CTP(3-) in the intracellular. CTP:phosphatidate cytidyltransferase (EC 2.7.7.41), encoded by RUM_RS09520 [RUM_19620].
- a 1,2-diacylglycerol-3-phosphate + CoA <-> 1-acyl-sn-glycerol 3-phosphate + acyl-CoA in the intracellular. acyl-CoA:1-acyl-sn-glycerol-3-phosphate 2-O-acyltransferase (EC 2.3.1.51), encoded by RUM_RS05505 [RUM_11470] or RUM_RS10740 [RUM_22120].
- CoA + 1-acyl-sn-glycerol 3-phosphate <-> acyl-CoA + sn-glycerol 3-phosphate(2-) in the intracellular. acyl-CoA:sn-glycerol-3-phosphate 1-O-acyltransferase (EC 2.3.1.15), encoded by plsY [RUM_04750] or plsX [RUM_12920].
- H(+) + NADH(2-) + glycerone phosphate <-> sn-glycerol 3-phosphate(2-) + NAD(+) in the intracellular. sn-Glycerol-3-phosphate:NAD+ 2-oxidoreductase (EC 1.1.1.261, 1.1.1.8, 1.1.1.94), encoded by RUM_RS02290 [RUM_04740].
- H(+) + NADPH + glycerone phosphate <-> NADP(+) + sn-glycerol 3-phosphate(2-) in the intracellular. sn-Glycerol-3-phosphate:NADP+ 2-oxidoreductase (EC 1.1.1.261, 1.1.1.94), encoded by RUM_RS02290 [RUM_04740].
- H(+) + CMP + 3-(3-sn-phosphatidyl)-sn-glycerol 1-phosphate <-> a CDP-diacylglycerol + sn-glycerol 3-phosphate(2-) in the intracellular. CDP-diacylglycerol:sn-glycerol-3-phosphate 3-phosphatidyltransferase (EC 2.7.8.5), encoded by pgsA [RUM_03720].
- H(+) + CMP + a cardiolipin <-> a CDP-diacylglycerol + sn-glycerol 3-phosphate(2-) in the intracellular. CDP-diacylglycerol:phosphatidylglycerol 3-phosphatidyltransferase (EC 2.7.8.-, 2.7.8.5), encoded by cls [RUM_20890].
- alditol + a cardiolipin <-> 2 sn-glycerol 3-phosphate(2-) in the intracellular. R07390 (EC 2.7.8.-), encoded by cls [RUM_20890].
- ethanolamine + 3-sn-phosphatidyl-L-serine <-> sn-glycero-3-phosphoethanolamine zwitterion + L-serine in the intracellular. L-1-phosphatidylethanolamine:L-serine phosphatidyltransferase (EC 2.7.8.29), encoded by RUM_RS01055 [RUM_02250].
- H(+) + 3-sn-phosphatidyl-L-serine <-> CO(2) + sn-glycero-3-phosphoethanolamine zwitterion in the intracellular. Phsophatidyl-L-serine carboxy-lyase (EC 4.1.1.65), encoded by RUM_RS01055 [RUM_02250].

Genes: RUM_RS01060, RUM_RS05505, RUM_RS10740, plsY, plsX, RUM_RS02290, RUM_RS09520, RUM_RS01055, pgsA, cls